AGORA2 Escherichia coli EC1849: ROS detoxification
Organism: Escherichia coli EC1849
3 reactions and 12 genes.

1. Superoxide Dismutase (SPODM), EC 1.15.1.1
   2 H+ + 2 superoxide -> Hydrogen peroxide + O2  (cytosol)
   Genes: BD85_RS02810 or (WP_000007283.1 or BD85_RS15090) or (BD85_RS19620 or BD85_RS15135) or WP_001297064.1 or WP_001296937.1
   KEGG R00275; MetaNetX MNXR104498

2. hydrogen peroxide reductase (thioredoxin) (THIORDXi), EC 1.11.1.7
   Hydrogen peroxide + Reduced thioredoxin -> 2 H2O + Oxidized thioredoxin  (cytosol)
   Genes: BD85_RS03420
   MetaNetX MNXR84323

3. Hydrogen-Peroxide:Hydrogen-Peroxide Oxidoreductase Ec:1.11.1.6 (r0010)
   2 Hydrogen peroxide -> 2 H2O + O2  (cytosol)
   Genes: (BD85_RS14725 or BD85_RS02610 or BD85_RS19775 or WP_000488340.1) or (WP_000488340.1 or BD85_RS19775 or BD85_RS02610 or BD85_RS14725)
   MetaNetX MNXR1045

Genes: BD85_RS02810, WP_000007283.1, BD85_RS15090, BD85_RS19620, BD85_RS15135, WP_001297064.1, WP_001296937.1, BD85_RS03420, BD85_RS14725, BD85_RS02610, BD85_RS19775, WP_000488340.1